A KEGG organism pathway
Organism: Clostridium sp. SY8519 (Prokaryotes > Bacteria > Clostridia > Clostridium)
Derived from the reference map by orthology, which does not show that the pathway is active here.

## Reactions
  Nitrogen => Ammonia. 16 ATP + Nitrogen + 8 Reduced ferredoxin + 8 H+ + 16 H2O <=> 16 Orthophosphate + 16 ADP + 8 Oxidized ferredoxin + 2 Ammonia + Hydrogen (R05185, EC 1.18.6.1). Catalysed by nitrogenase iron protein NifH: CXIVA_15530.
  Nitrite => Ammonia. Ammonia + 2 H2O + 6 Oxidized ferredoxin <=> Nitrite + 6 Reduced ferredoxin + 6 H+ (R00790, EC 1.7.7.1). Catalysed by ferredoxin-nitrite reductase: CXIVA_11000.
  Carbamoyl phosphate => Carbamate. ATP + Carbamate <=> ADP + Carbamoyl phosphate (R01395, EC 2.7.2.2). Catalysed by carbamate kinase: ArcC (CXIVA_03930), ArcC (CXIVA_13370).
  Ammonia => L-Glutamine. ATP + L-Glutamate + Ammonia <=> ADP + Orthophosphate + L-Glutamine (R00253, EC 6.3.1.2). Catalysed by glutamine synthetase: CXIVA_03770, CXIVA_03800, CXIVA_13240.
  L-Glutamate <=> Ammonia. L-Glutamate + NADP+ + H2O <=> 2-Oxoglutarate + Ammonia + NADPH + H+ (R00248, EC 1.4.1.13, 1.4.1.4). Catalysed by glutamate dehydrogenase (NADP+): CXIVA_11600; glutamate synthase (NADPH) large chain: GltB (CXIVA_03760); glutamate synthase (NADPH) small chain: CXIVA_19370, GltD (CXIVA_03750).
  L-Glutamine => L-Glutamate. 2 L-Glutamate + NADP+ <=> L-Glutamine + 2-Oxoglutarate + NADPH + H+ (R00114, EC 1.4.1.13). Catalysed by glutamate synthase (NADPH) large chain: GltB; glutamate synthase (NADPH) small chain: CXIVA_19370, GltD.
  CO2 => HCO3-. HCO3- + H+ <=> CO2 + H2O (R10092, EC 4.2.1.1). Catalysed by carbonic anhydrase: CXIVA_03490.
  Hydroxylamine => Ammonia. Ammonia + NAD+ + H2O <=> Hydroxylamine + NADH + H+ (R00143, EC 1.7.99.1). Catalysed by hydroxylamine reductase: CXIVA_00210.
  Formamide => Ammonia + Formate. Formamide + H2O <=> Formate + Ammonia (R00524, EC 3.5.1.49). Catalysed by formamidase: CXIVA_01340.

## Compounds on the reference map, across all species
Oxygen; CO2; Ammonia; L-Glutamate; Formate; L-Glutamine; Nitrite; Carbamoyl phosphate; Hydroxylamine; Nitrate; HCO3-; Formamide; Nitric oxide; Nitrogen; Nitrile; Nitrous oxide; Cyanate; Carbamate; Hydrazine; Nitroalkane

This pathway is Nitrogen metabolism - Clostridium sp. SY8519.
KEGG pathway cls00910
Class: Metabolism > Energy metabolism

The biological process of the nitrogen cycle is a complex interplay among many microorganisms catalyzing different reactions, where nitrogen is found in various oxidation states ranging from +5 in nitrate to -3 in ammonia. The core nitrogen cycle involves four reduction pathways and two oxidation pathways. Nitrogen fixation is the process of reducing atmospheric molecular nitrogen to ammonia, a biologically useful reduced form incorporated into amino acids and other vital compounds. The ability of fixing atmospheric nitrogen by the nitrogenase enzyme complex is present in restricted prokaryotes (diazotrophs). The other reduction pathways are assimilatory nitrate reduction and dissimilatory nitrate reduction both for conversion to ammonia, and denitrification. Denitrification is a respiration in which nitrate or nitrite is reduced as a terminal electron acceptor under low oxygen or anoxic conditions, producing gaseous nitrogen compounds (N2, NO and N2O) to the atmosphere. The two oxidation pathways are nitrification and anaerobic ammonium oxidation (anammox). Nitrification is the oxidation of ammonia (NH3) with oxygen into nitrite followed by the oxidation of nitrite into nitrate. The first step is performed by ammonia-oxidizing microorganisms (e.g., Nitrosomonas and Nitrosococcus) and the second step by nitrite-oxidizing microorganisms (e.g., Nitrobacter). Anammox is a biochemical process of oxidizing ammonium (NH4+) into dinitrogen gas (N2) using nitrite as an electron acceptor. It occurs in the anammoxosome, a membrane bound compartment inside the cytoplasm, of anammox bacteria (e.g., Planctomycetes).

## Related pathways
  Arginine biosynthesis; Alanine, aspartate and glutamate metabolism; Cyanoamino acid metabolism; Glyoxylate and dicarboxylate metabolism; Methane metabolism; Other carbon fixation pathways
